Sulfadiazine-degrading microbial community (Dengtongchu/Community_gsmm): Methane metabolism
Organism: an organism or community that the file does not name
7 reactions and 9 genes.
The model file names no subsystems; reactions are grouped by the subsystem or pathway that their identifiers have in BiGG, VMH, KEGG or MetaCyc, so a group may be only a fragment of its pathway.

- Methanol + Nicotinamide adenine dinucleotide <=> Formaldehyde + H+ + Nicotinamide adenine dinucleotide - reduced in the cytosol. Alcohol dehydrogenase (methanol) (EC 1.1.1.244), encoded by G_XPP27144_1 [XPP27144_1_Leucobacter_sp__isolate_H4].
- Formaldehyde + Reduced glutathione <=> Hydroxymethylglutathione in the cytosol. Formaldehyde glutathione ligase (spontaneous) (EC 4.4.1.22), encoded by G_spontaneous [spontaneous_Leucobacter_sp__isolate_H4].
- Hydroxymethylglutathione + Nicotinamide adenine dinucleotide <=> S-Formylglutathione + H+ + Nicotinamide adenine dinucleotide - reduced in the cytosol. Formaldehyde dehydrogenase (EC 1.1.1.284), encoded by G_XPP26412_1 [XPP26412_1_Leucobacter_sp__isolate_H4].
- S-Formylglutathione + H2O => Formate + Reduced glutathione + H+ in the cytosol. S-Formylglutathione hydralase (EC 3.1.2.12), no gene assigned.
- D-Fructose 1,6-bisphosphate <=> Dihydroxyacetone phosphate + Glyceraldehyde 3-phosphate in the cytosol. Fructose-bisphosphate aldolase (EC 4.1.2.13), encoded by G_XPP26658_1 [XPP26658_1_Leucobacter_sp__isolate_H4].
- Methanol + Nicotinamide adenine dinucleotide <=> Formaldehyde + H+ + Nicotinamide adenine dinucleotide - reduced in the cytosol. Alcohol dehydrogenase (methanol) (EC 1.1.1.244), encoded by G_XPB92551_1 [XPB92551_1_Nocardioides_sp__T5] or G_XPB94436_1 [XPB94436_1_Nocardioides_sp__T5] or G_XPB95137_1 [XPB95137_1_Nocardioides_sp__T5].
- D-Fructose 1,6-bisphosphate <=> Dihydroxyacetone phosphate + Glyceraldehyde 3-phosphate in the cytosol. Fructose-bisphosphate aldolase (EC 4.1.2.13), encoded by G_XPB94088_1 [XPB94088_1_Nocardioides_sp__T5] or G_XPB96131_1 [XPB96131_1_Nocardioides_sp__T5].

Genes: G_XPP27144_1, G_XPP26412_1, G_spontaneous, G_XPP26658_1, G_XPB92551_1, G_XPB94436_1, G_XPB95137_1, G_XPB94088_1, G_XPB96131_1